Lysine biosynthesis in Wolinella succinogenes DSM 1740
Subsystem of 273121.8 (emmamglass/PATHGENN), a genome-scale metabolic model of Wolinella succinogenes DSM 1740. It holds 13 reactions and 16 genes.
The model file names no subsystems; reactions are grouped by the subsystem or pathway that their identifiers have in BiGG, VMH, KEGG or MetaCyc, so a group may be only a fragment of its pathway.
Gene identifiers with a prefix, such as wsu:WS0167, appear to be sequence matches in KEGG and can belong to other species.

1. N6-(L-1,3-Dicarboxypropyl)-L-Lysine:Nad+ Oxidoreductase (L-Lysine-Forming) (rxn00510_c), EC 1.5.1.7
   Saccharopine + H2O + NAD <-> NADH + 2-Oxoglutarate + L-Lysine + H+  (cytosol)
   Genes: wsu:WS0167

2. Homocitrate Synthase (rxn30391_c), EC 2.3.3.14, 4.1.3.21
   H2O + Acetyl-CoA + 2-Oxoglutarate -> Homocitrate + CoA + H+  (cytosol)
   Genes: wsu:WS1396

3. N-Succinyl-L-2,6-Diaminoheptanedioate:2-Oxoglutarate Amino-Transferase (rxn03087_c), EC 2.6.1.17
   N-Succinyl-L-2,6-diaminopimelate + 2-Oxoglutarate <-> N-Succinyl-L-2-amino-6-oxopimelate + L-Glutamate  (cytosol)
   Genes: had:CDV25_00515 or wsu:WS0302

4. 2-Aminoadipic Aminotransferase (rxn17384_c), EC 2.6.1.39
   L-2-Aminoadipate + 2-Oxoglutarate <-> 2-Oxoadipate + L-Glutamate  (cytosol)
   Genes: wsu:WS0784

5. Succinyl-Coa:2,3,4,5-Tetrahydropyridine-2,6-Dicarboxylate N-Succinyltransferase (rxn03031_c), EC 2.3.1.117
   H2O + Succinyl-CoA + tetrahydrodipicolinate <-> N-Succinyl-L-2-amino-6-oxopimelate + CoA  (cytosol)
   Genes: wsu:WS0786 or wsu:WS0161

6. Ll-Dap Aminotransferase (rxn24414_c), EC 2.6.1.83
   LL-2,6-Diaminopimelate + 2-Oxoglutarate -> H2O + L-Glutamate + H+ + tetrahydrodipicolinate  (cytosol)
   Genes: ana:alr2765

7. (S)-2,3,4,5-tetrahydropyridine-2,6-dicarboxylate:NAD(P)+ oxidoreductase (rxn27816_c), EC 1.3.1.26
   tetrahydrodipicolinate + NAD <-> Dihydrodipicolinate + NADH + H+  (cytosol)
   Genes: wsu:WS0455

8. (S)-2,3,4,5-tetrahydropyridine-2,6-dicarboxylate:NAD(P)+ oxidoreductase (rxn27815_c), EC 1.3.1.26
   NADP + tetrahydrodipicolinate <-> NADPH + H+ + Dihydrodipicolinate  (cytosol)
   Genes: wsu:WS0455

9. N-Succinyl-LL-2,6-diaminoheptanedioate amidohydrolase (rxn01973_c), EC 3.5.1.18
   N-Succinyl-L-2,6-diaminopimelate + H2O <-> Succinate + LL-2,6-Diaminopimelate  (cytosol)
   Genes: wsu:WS0588

10. DAPE (rxn27789_c), EC 5.1.1.7
   LL-2,6-Diaminopimelate <-> meso-2,6-Diaminopimelate  (cytosol)
   Genes: wsu:WS2150

11. Udp-N-Acetylmuramoyl-L-Alanyl-D-Glutamate:(L)-Meso-2,6-Diaminoheptanedioate Gamma-Ligase (Adp-Forming) (rxn02011_c), EC 6.3.2.13
   meso-2,6-Diaminopimelate + ATP + UDP-N-acetylmuramoyl-L-alanyl-D-glutamate -> UDP-N-acetylmuramoyl-L-alanyl-D-gamma-glutamyl-meso-2-6-diaminopimelate + ADP + Phosphate + H+  (cytosol)
   Genes: wsu:WS1688

12. UDP-N-acetylmuramoyl-L-alanyl-D-glutamyl-meso-2,6-diaminopimeloyl-D-alanyl-D-alanine synthetase (rxn13914_c), EC 6.3.2.10, 6.3.2.15
   UDP-N-acetylmuramoyl-L-alanyl-D-gamma-glutamyl-meso-2-6-diaminopimelate + ATP + Ala-Ala <-> UDP-N-acetylmuramoyl-L-alanyl-D-glutamyl-6-carboxy-L-lysyl-D-alanyl- D-alanine + ADP + Phosphate + H+  (cytosol)
   Genes: net:Neut_0908 or hmo:HM1_1592 or wsu:WS0436

13. DAP-decarboxylase (rxn27788_c), EC 4.1.1.20
   H+ + meso-2,6-Diaminopimelate -> CO2 + L-Lysine  (cytosol)
   Genes: wsu:WS0333